# Cardiolipin Biosynthesis CL(a-13:0/17:0/18:2(9Z,11Z)/i-19:0) (SMP0664758)

Organism: Rattus norvegicus
Category: Metabolite Pathway / Metabolic
Propagated by homology from SMP0224248

## Description
Cardiolipin (CL) is an important component of the inner mitochondrial membrane where it constitutes about 20% of the total lipid composition. It is essential for the optimal function of numerous enzymes that are involved in mitochondrial energy metabolism (Wikipedia). Cardiolipin biosynthesis occurs mainly in the mitochondria, but there also exists an alternative synthesis route for CDP-diacylglycerol that takes place in the endoplasmic reticulum. This second route may supplement this pathway. All membrane-localized enzymes are coloured dark green in the image. First, dihydroxyacetone phosphate (or glycerone phosphate) from glycolysis is used by the cytosolic enzyme glycerol-3-phosphate dehydrogenase [NAD(+)] to synthesize sn-glycerol 3-phosphate. Second, the mitochondrial outer membrane enzyme glycerol-3-phosphate acyltransferase esterifies an acyl-group to the sn-1 position of sn-glycerol 3-phosphate to form 1-acyl-sn-glycerol 3-phosphate (lysophosphatidic acid or LPA). Third, the enzyme 1-acyl-sn-glycerol-3-phosphate acyltransferase converts LPA into phosphatidic acid (PA or 1,2-diacyl-sn-glycerol 3-phosphate) by esterifying an acyl-group to the sn-2 position of the glycerol backbone. PA is then transferred to the inner mitochondrial membrane to continue cardiolipin synthesis. Fourth, magnesium-dependent phosphatidate cytidylyltransferase catalyzes the conversion of PA into CDP-diacylglycerol. Fifth, CDP-diacylglycerol--glycerol-3-phosphate 3-phosphatidyltransferase synthesizes phosphatidylglycerophosphate (PGP). Sixth, phosphatidylglycerophosphatase and protein-tyrosine phosphatase dephosphorylates PGP to form phosphatidylglycerol (PG). Last, cardiolipin synthase catalyzes the synthesis of cardiolipin by transferring a phosphatidyl group from a second CDP-diacylglycerol to PG. It requires a divalent metal cation cofactor.

## References
PMID 15057822, PMID 22673903, PMID 15489334, PMID 15632090